Streptomycin biosynthesis in Tannerella forsythia (strain ATCC 43037 / JCM 10827 / FDC 338)
Subsystem of Path2Models BMID000000140859, a genome-scale metabolic model of Tannerella forsythia (strain ATCC 43037 / JCM 10827 / FDC 338). It holds 5 reactions and 10 genes.
The model assigns no subsystems; reactions are grouped by the KEGG pathway of their KEGG reaction, so a group may be only a fragment of its pathway. Arrows are two-way because the pipeline did not curate directions.

- H(+) + beta-D-glucose 6-phosphate(2-) + ADP <=> ATP + D-glucopyranose in the intracellular. ATP:D-glucose 6-phosphotransferase (EC 2.7.1.1, 2.7.1.2), encoded by BFO_RS04335 [BFO_0991].
- H(+) + dTDP-4-dehydro-6-deoxy-L-mannose(2-) + NADPH <=> NADP(+) + dTDP-6-deoxy-beta-L-mannose in the intracellular. dTDP-6-deoxy-L-talose:NADP+ 4-oxidoreductase (EC 1.1.1.133, 1.1.1.134), encoded by rfbD [BFO_0668] or MetaCyc_GHRQ_667_MONOMER.
- dTDP-4-dehydro-6-deoxy-L-mannose(2-) <=> dTDP-4-dehydro-6-deoxy-alpha-D-glucose in the intracellular. dTDP-4-dehydro-6-deoxy-D-glucose 3,5-epimerase (EC 5.1.3.13), encoded by rfbC [BFO_2127] or MetaCyc_GHRQ_2122_MONOMER.
- H2O + dTDP-4-dehydro-6-deoxy-alpha-D-glucose <=> dTDP-alpha-D-glucose in the intracellular. dTDPglucose 4,6-hydro-lyase (EC 4.2.1.46), encoded by rfbB [BFO_2128] or BFO_RS09750 [BFO_2248] or MetaCyc_GHRQ_2123_MONOMER.
- H(+) + diphosphate(3-) + dTDP-alpha-D-glucose <=> H(+) + dTTP(3-) + alpha-D-glucose 1-phosphate(2-) in the intracellular. dTTP:alpha-D-glucose-1-phosphate thymidylyltransferase (EC 2.7.7.24, 2.7.7.33), encoded by rfbA [BFO_0309] or MetaCyc_GHRQ_308_MONOMER.